One subsystem of Model Exported from COBRA Toolbox (emilpaulitz/PCM), a genome-scale metabolic model of Arabidopsis thaliana: 10 reactions and 15 genes.

1. Acetate:CoA ligase (AMP-forming), EC 6.2.1.1
   Adenosine 5-triphosphate + CoA + Acetate => Diphosphate, Pyrophosphate + Adenosine 5-monophosphate + [FA0705] CoA 2:0 [Acetyl coenzyme A]  (chloroplast)
   Genes: lcl_VAHF01000009.1_prot_TXG54993.1_1480
   Rhea 23176, 23177; KEGG R00235; MetaNetX MNXR190571

2. acetyl-CoA:oxaloacetate C-acetyltransferase (thioester-hydrolysing), EC 2.3.3.1, 2.3.3.3, 2.3.3.5, 2.3.3.16
   H2O, water + [FA0705] CoA 2:0 [Acetyl coenzyme A] + Oxaloacetate => CoA + H+, proton + Citrate  (chloroplast)
   Rhea 16845, 16846; KEGG R00351; MetaNetX MNXR190844

3. L-glutamate:ferredoxin oxidoreductase (transaminating), EC 1.4.7.1
   alpha-Ketoglutarate, 2-Oxoglutarate + Glutamine + 2 H+, proton + 2 Reduced ferredoxin => 2 Glutamate + 2 Oxidized ferredoxin  (chloroplast)
   Genes: EZV62_005103 or EZV62_006159 or lcl_VAHF01000002.1_prot_TXG70168.1_2025 or lcl_VAHF01000002.1_prot_TXG71224.1_3081
   KEGG R00021; MetaNetX MNXR100245

4. citrate hydro-lyase (cis-aconitate-forming), EC 4.2.1.3
   Citrate <=> H2O, water + cis-Aconitate  (chloroplast)
   Genes: lcl_VAHF01000003.1_prot_TXG67600.1_2519 or lcl_VAHF01000006.1_prot_TXG59858.1_644 or lcl_VAHF01000009.1_prot_TXG55364.1_1851
   Rhea 10228, 10229; KEGG R01325; MetaNetX MNXR154367

5. isocitrate hydro-lyase (cis-aconitate-forming), EC 4.2.1.3
   Isocitrate <=> H2O, water + cis-Aconitate  (chloroplast)
   Genes: lcl_VAHF01000003.1_prot_TXG67600.1_2519 or lcl_VAHF01000006.1_prot_TXG59858.1_644 or lcl_VAHF01000009.1_prot_TXG55364.1_1851
   KEGG R01900; MetaNetX MNXR191427

6. 10-formyltetrahydrofolate amidohydrolase, EC 3.5.1.10
   H2O, water + 10-Formyltetrahydrofolate => Formate + H+, proton + 5,6,7,8-Tetrahydrofolate  (chloroplast)
   Genes: GRMZM2G019437_T03.CDS or GRMZM2G155626_T01.CDS or GRMZM2G019437_T01.CDS or GRMZM2G019437_T02.CDS or GRMZM2G168281_T01.CDS
   Rhea 19833, 19834; KEGG R00944; MetaNetX MNXR191095
   Note: Evidence and GPR from Uniprot or BRENDA

7. formate:NAD+ oxidoreductase, EC 1.17.1.9
   NAD+ + Formate <=> NADH + CO2, carbon dioxide  (chloroplast)
   Genes: lcl_VAHF01000009.1_prot_TXG54654.1_1141
   Rhea 15985, 15986; KEGG R00519; MetaNetX MNXR99475

8. D-glycerate:NAD+ 2-oxidoreductase, EC 1.1.1.26, 1.1.1.29, 1.1.1.81
   NADH + Hydroxypyruvate => NAD+ + Glycerate  (chloroplast)
   Rhea 17905, 17906; KEGG R01388; MetaNetX MNXR100325
   Note: Imported from aragem model, gpr from Uniprot

9. hydrogen-peroxide:hydrogen-peroxide oxidoreductase, EC 1.11.1.21, 1.11.1.6
   2 Hydrogen peroxide => 2 H2O, water + O2, oxygen  (chloroplast)
   Rhea 20309, 20310; KEGG R00009; MetaNetX MNXR96455
   Note: Imported from aragem model, gpr from Uniprot

10. D-glycerate:NADP+ 2-oxidoreductase, EC 1.1.1.79, 1.1.1.81
   NADPH + Hydroxypyruvate => NADP+ + Glycerate  (chloroplast)
   Genes: GLYR2 [At1g17650]
   Rhea 18657, 18658; KEGG R01392; MetaNetX MNXR100336
   Note: Imported from aragem model, gpr from Uniprot

Subsystem: Glyoxylate and dicarboxylate metabolism